Valine, leucine, and isoleucine metabolism in an organism or community that the file does not name
Subsystem of SRR9222089.asm1 (Gibbons-Lab/2021_microbiome_course_data), a genome-scale metabolic model of an organism or community that the file does not name. It holds 21 reactions and 21 genes.
The model file names no subsystems; reactions are grouped by the subsystem or pathway that their identifiers have in BiGG, VMH, KEGG or MetaCyc, so a group may be only a fragment of its pathway.

reaction | equation | compartment | EC | gene rule | PMID
3AIBT2: L 3 aminoisobutyrate transaminase | L-Alanine + (S)-Methylmalonate semialdehyde <-> L-3-Amino-isobutanoate + Pyruvate | cytosol | - | k141_543_89 | -
ACHBS: 2-aceto-2-hydroxybutanoate synthase | 2-Oxobutanoate + H+ + Pyruvate -> (S)-2-Aceto-2-hydroxybutanoate + CO2 | cytosol | 2.2.1.6 | k141_418_51 or k141_578_100 or k141_589_170 or (k141_418_51 and k141_578_100) or (k141_418_51 and k141_589_170) | -
KARA2: Ketol-acid reductoisomerase (2-Acetolactate) | (S)-2-Aceto-2-hydroxybutanoate + H+ + NADPH <-> (R)-2,3-Dihydroxy-3-methylpentanoate + NADP+ | cytosol | 1.1.1.86 | k141_578_103 | -
DHAD2: Dihydroxy-acid dehydratase (2,3-dihydroxy-3-methylpentanoate) | (R)-2,3-Dihydroxy-3-methylpentanoate -> (S)-3-Methyl-2-oxopentanoate + H2O | cytosol | 4.2.1.9 | k141_373_207 or k141_578_99 | -
ILETA: Isoleucine transaminase | 2-Oxoglutarate + L-Isoleucine <-> (S)-3-Methyl-2-oxopentanoate + L-Glutamate | cytosol | 2.6.1.42 | k141_402_68 | -
LEUTA: Leucine transaminase | 2-Oxoglutarate + L-Leucine <-> 4-Methyl-2-oxopentanoate + L-Glutamate | cytosol | 2.6.1.42, 2.6.1.6, 2.6.1.67 | k141_402_68 | -
VALTA: Valine transaminase | 2-Oxoglutarate + L-Valine <-> 3-Methyl-2-oxobutanoate + L-Glutamate | cytosol | 2.6.1.42, 2.6.1.6 | k141_402_68 or k141_550_191 | -
IPPS: 2-isopropylmalate synthase | 3-Methyl-2-oxobutanoate + Acetyl-CoA + H2O -> 3-Carboxy-3-hydroxy-4-methylpentanoate + CoA + H+ | cytosol | 2.3.3.13 | k141_578_106 or k141_578_109 | -
IPPMIb: 2-isopropylmalate hydratase | 2-Isopropylmaleate + H2O <-> 3-Carboxy-3-hydroxy-4-methylpentanoate | cytosol | 4.2.1.33 | k141_578_107 or k141_578_108 or (k141_578_107 and k141_578_108) | -
VPAMTr: Valine-pyruvate aminotransferase | 3-Methyl-2-oxobutanoate + L-Alanine <-> Pyruvate + L-Valine | cytosol | 2.6.1.66 | k141_215_19 | -
ACLS: Acetolactate synthase | H+ + 2 Pyruvate -> (S)-2-Acetolactate + CO2 | cytosol | 2.2.1.6 | k141_418_51 or k141_578_100 or k141_589_170 or (k141_418_51 and k141_578_100) or (k141_418_51 and k141_589_170) | -
KARA1: Ketol-acid reductoisomerase (2,3-dihydroxy-3-methylbutanoate) | (R)-2,3-Dihydroxy-3-methylbutanoate + NADP+ <-> (S)-2-Acetolactate + H+ + NADPH | cytosol | 1.1.1.383, 1.1.1.86 | k141_578_103 | -
ACOADH2: Acyl CoA dehydrogenase  isobutyryl CoA | 2 Isobutyryl-CoA + O2 -> 2 2-Methylprop-2-enoyl-CoA + 2 H2O | cytosol | 1.3.99.2 | k141_513_34 | -
DHAD1: Dihydroxy-acid dehydratase (2,3-dihydroxy-3-methylbutanoate) | (R)-2,3-Dihydroxy-3-methylbutanoate -> 3-Methyl-2-oxobutanoate + H2O | cytosol | 4.2.1.9 | k141_373_207 or k141_578_99 | -
IPMD: 3-isopropylmalate dehydrogenase | 3-Carboxy-2-hydroxy-4-methylpentanoate + NAD+ -> 3-Carboxy-4-methyl-2-oxopentanoate + H+ + NADH | cytosol | 1.1.1.85 | k141_578_111 or k141_589_82 | -
OMCDC: 2-Oxo-4-methyl-3-carboxypentanoate decarboxylation | 3-Carboxy-4-methyl-2-oxopentanoate + H+ -> 4-Methyl-2-oxopentanoate + CO2 | cytosol | 1.1.1.85 | k141_578_111 or k141_589_82 (can also be spontaneous) | -
IPPMIa: 3-isopropylmalate dehydratase | 3-Carboxy-2-hydroxy-4-methylpentanoate <-> 2-Isopropylmaleate + H2O | cytosol | 4.2.1.33 | k141_578_107 or k141_578_108 or (k141_578_107 and k141_578_108) | -
IVCS: Isovaleryl CoA synthetase | 3-Methylbutanoic acid + ATP + CoA -> AMP + Isovaleryl-CoA + Diphosphate | cytosol | - | k141_448_75 | -
MB2CFO | FAD + 2-methylbutanoyl-CoA -> Trans-2-Methylbut-2-enoyl-CoA + FADH2 + 4 H+ | cytosol | - | k141_513_34 | -
THRD_L: L-threonine deaminase | L-Threonine -> 2-Oxobutanoate + Ammonium | cytosol | 4.3.1.19 | k141_231_26 or k141_543_25 or k141_578_100 or k141_90_123 | -
ilvg: Isoleucine biosynthesi step i | 2-Oxobutanoate + Hydroxy ethyl Thiamin diphosphate -> (S)-2-Aceto-2-hydroxybutanoate + Thiamine diphosphate | cytosol | - | k141_578_100 | -

Genes: k141_543_89, k141_418_51, k141_578_100, k141_589_170, k141_513_34, k141_373_207, k141_578_99, k141_402_68, k141_578_111, k141_589_82, k141_578_107, k141_578_108, k141_578_106, k141_578_109, k141_448_75, k141_578_103, k141_231_26, k141_543_25, k141_90_123, k141_550_191, k141_215_19